KBase model GCF_001190945.1: Pyruvate metabolism
Organism: Luteipulveratus mongoliensis
9 reactions and 15 genes.
The model file names no subsystems; reactions are grouped by the subsystem or pathway that their identifiers have in BiGG, VMH, KEGG or MetaCyc, so a group may be only a fragment of its pathway.

- Phosphate + Oxaloacetate + H+ <-> H2O + CO2 + Phosphoenolpyruvate in the cytosol. phosphate:oxaloacetate carboxy-lyase (adding phosphate;phosphoenolpyruvate-forming) (EC 4.1.1.31), encoded by VV02_RS19655.
- NADP + L-Lactaldehyde <-> NADPH + H+ + 2-Oxopropanal in the cytosol. (S)-Lactaldehyde:NADP+ oxidoreductase (EC 1.1.1.283, 1.2.1.49), encoded by VV02_RS00605 and VV02_RS00630.
- (R)-S-Lactoylglutathione <-> GSH + 2-Oxopropanal in the cytosol. (R)-S-Lactoylglutathione methylglyoxal-lyase (isomerizing) (EC 4.4.1.5), encoded by VV02_RS15690.
- H2O + NAD + L-Lactaldehyde <-> NADH + 2 H+ + L-Lactate in the cytosol. (S)-lactaldehyde:NAD+ oxidoreductase (EC 1.2.1.-, 1.2.1.21, 1.2.1.22), encoded by (VV02_RS16635 and VV02_RS16495) or VV02_RS00495.
- 2 Cytochrome c3+ + L-Lactate <-> Pyruvate + 2 H+ + 2 Cytochrome c2+ in the cytosol. (S)-Lactate:ferricytochrome-c 2-oxidoreductase (EC 1.1.2.3), encoded by VV02_RS23790 and VV02_RS16415.
- H2O + ATP + Pyruvate -> Phosphate + AMP + Phosphoenolpyruvate + 3 H+ in the cytosol. ATP:pyruvate,water phosphotransferase (EC 2.7.9.2), encoded by VV02_RS21090.
- H2O + (R)-S-Lactoylglutathione -> GSH + H+ + D-Lactate in the cytosol. (R)-S-Lactoylglutathione hydrolase (EC 3.1.2.6), encoded by VV02_RS15155.
- H2O + Acetyl-CoA + Glyoxalate -> CoA + H+ + L-Malate in the cytosol. acetyl-CoA:glyoxylate C-acetyltransferase (thioester-hydrolysing, carboxymethyl-forming) (EC 2.3.3.9, 4.1.3.2), encoded by VV02_RS12705 and VV02_RS11720.
- NADP + L-Malate -> NADPH + CO2 + Pyruvate in the cytosol. (S)-Malate:NADP+ oxidoreductase(oxaloacetate-decarboxylating) (EC 1.1.1.40), encoded by VV02_RS17015 and VV02_RS11060.

Genes: VV02_RS21090, VV02_RS19655, VV02_RS00605, VV02_RS00630, VV02_RS23790, VV02_RS16415, VV02_RS16635, VV02_RS16495, VV02_RS00495, VV02_RS17015, VV02_RS11060, VV02_RS15155, VV02_RS12705, VV02_RS11720, VV02_RS15690